One subsystem of AGORA2 Staphylococcus aureus subsp aureus CIG1750, a genome-scale metabolic model of Staphylococcus aureus subsp aureus CIG1750, version 2.01: 11 reactions and 3 genes.

reaction | equation | compartment | EC | gene rule | PMID
Cobinamide adenyltransferase | ATP + Cobinamide + H+ ⇌ Adenosyl cobinamide + triphosphate(5-) | cytosol | 2.5.1.17 | - | -
Adenosyl cobinamide kinase | Adenosyl cobinamide + ATP → Adenosyl cobinamide phosphate + ADP + H+ | cytosol | 2.7.1.156 | - | -
Adenosyl cobinamide phosphate guanyltransferase | Adenosyl cobinamide phosphate + GTP + H+ → Adenosine-GDP-cobinamide + Diphosphate | cytosol | 2.7.1.156 | - | -
Adenosylcobalamin 5-phosphate synthase | Adenosine-GDP-cobinamide + N1-(alpha-D-ribosyl)-5,6-dimethylbenzimidazole → Adenosylcobalamin + GMP + H+ | cytosol | 3.1.3.73 | - | -
cob(I)alamin adenosyltransferase | ATP + Cob(I)alamin + H+ ⇌ Adenosylcobalamin + triphosphate(5-) | cytosol | 2.5.1.17 | - | -
Oxygen Independent coproporphyrinogen-III oxidase | 2 S-Adenosyl-L-methionine + Coproporphyrinogen III → 2 CO2 + 2 5-Deoxyadenosine + 2 L-methionine + Protoporphyrinogen IX | cytosol | 1.3.99.22 | - | -
alpha-ribazole 5-phosphate phosphatase | N1-(5-Phospho-alpha-D-ribosyl)-5,6-dimethylbenzimidazole + H2O → phosphate + N1-(alpha-D-ribosyl)-5,6-dimethylbenzimidazole | cytosol | 3.1.3.- | - | -
S adenosyl L methionine uroporphyrinogen III C methyltransferase | S-Adenosyl-L-methionine + Uroporphyrinogen III ⇌ S-Adenosyl-L-homocysteine + H+ + Precorrin 1 | cytosol | - | DH54_RS06215 | -
S adenosyl L methionine precorrin 1 C methyltransferase | S-Adenosyl-L-methionine + Precorrin 1 ⇌ S-Adenosyl-L-homocysteine + dihydrosirohydrochlorin | cytosol | - | DH54_RS06215 | -
sirohydrochlorin dehydrogenase (NAD) | dihydrosirohydrochlorin + NAD+ → H+ + NADH + sirohydrochlorin | cytosol | 1.3.1.76, 2.1.1.107 | 931439.3.250_2.peg or 931439.3.464_1.peg | -
sirohydrochlorin ferrochelatase | Fe2+ + sirohydrochlorin → 3 H+ + Siroheme | cytosol | 2.1.1.107, 1.3.1.76, 4.99.1.4 | - | -

Genes: DH54_RS06215, 931439.3.250_2.peg, 931439.3.464_1.peg

Subsystem: Vitamin B12 metabolism